De Novo Triacylglycerol Biosynthesis TG(20:3(5Z,8Z,11Z)/20:5(5Z,8Z,11Z,14Z,17Z)/20:5(5Z,8Z,11Z,14Z,17Z)) (SMP0086383, PW087402)

Organism: Caenorhabditis elegans
Category: Metabolic

Summary:
A triglyceride (TG, triacylglycerol, TAG, or triacylglyceride) is an ester derived from glycerol and three fatty acids. Triglycerides are the main constituents of body fat in humans and other animals, as well as vegetable fat (Wikipedia). De novo biosynthesis of triglycerides is also known as the phosphatidic acid pathway. All membrane-localized enzymes are coloured dark green in the image. First, dihydroxyacetone phosphate (or glycerone phosphate) from glycolysis is used by the cytoplasmic enzyme glycerol-3-phosphate dehydrogenase [NAD(+)] to synthesize sn-glycerol 3-phosphate. Second, the mitochondrial outer membrane enzyme glycerol-3-phosphate acyltransferase esterifies an acyl-group to the sn-1 position of sn-glycerol 3-phosphate to form 1-acyl-sn-glycerol 3-phosphate (lysophosphatidic acid or LPA). The next three steps are localized to the endoplasmic reticulum membrane. The enzyme 1-acyl-sn-glycerol-3-phosphate acyltransferase converts LPA into phosphatidic acid (1,2-diacyl-sn-glycerol 3-phosphate) by esterifying an acyl-group to the sn-2 position of the glycerol backbone. Next, phosphatidate phosphatase catalyzes the conversion of phosphatidic acid into diacylglycerol. Last, the enzyme diacylglycerol O-acyltransferase synthesizes triacylglycerol from diacylglycerol and a fatty acyl-CoA.

Steps:
1. NADH + Dihydroxyacetone phosphate + Hydrogen Ion => NAD + Glycerol 3-phosphate; catalyst: Glycerol-3-phosphate dehydrogenase [NAD(+)], cytoplasmic (gpdh-2)
2. Meadoyl-CoA + Glycerol 3-phosphate => Coenzyme A + LPA(20:3(5Z,8Z,11Z)/0:0); catalyst: Probable glycerol-3-phosphate acyltransferase, mitochondrial (acl-6)
3. Transport: LPA(20:3(5Z,8Z,11Z)/0:0) [Mitochondrial Outer Membrane] => LPA(20:3(5Z,8Z,11Z)/0:0) [Endoplasmic Reticulum Membrane]
4. Eicosapentaenoyl-CoA + LPA(20:3(5Z,8Z,11Z)/0:0) => Coenzyme A + PA(20:3(5Z,8Z,11Z)/20:5(5Z,8Z,11Z,14Z,17Z)); catalyst: Putative 1-acyl-sn-glycerol-3-phosphate acyltransferase acl-1 (acl-1)
5. Water + PA(20:3(5Z,8Z,11Z)/20:5(5Z,8Z,11Z,14Z,17Z)) => DG(20:3(5Z,8Z,11Z)/20:5(5Z,8Z,11Z,14Z,17Z)/0:0) + Phosphate; catalyst: LiPIN (Mammalian lipodystrophy associated) homolog (lpin-1)
6. Eicosapentaenoyl-CoA + DG(20:3(5Z,8Z,11Z)/20:5(5Z,8Z,11Z,14Z,17Z)/0:0) => Coenzyme A + TG(20:3(5Z,8Z,11Z)/20:5(5Z,8Z,11Z,14Z,17Z)/20:5(5Z,8Z,11Z,14Z,17Z)); catalyst: O-acyltransferase (mboa-2)

Linked pathways:
Glycolysis via Dihydroxyacetone phosphate

Proteins:
Probable glycerol-3-phosphate dehydrogenase 2 (gpdh-2, P34517); O-acyltransferase (mboa-2, Q9NCE1); LiPIN (Mammalian lipodystrophy associated) homolog (lpin-1, Q9XXT5); Putative 1-acyl-sn-glycerol-3-phosphate acyltransferase acl-1 (acl-1, Q93841); Probable glycerol-3-phosphate acyltransferase, mitochondrial (acl-6, Q22949)

Metabolites:
Coenzyme A; DG(20:3(5Z,8Z,11Z)/20:5(5Z,8Z,11Z,14Z,17Z)/0:0); Dihydroxyacetone phosphate; Eicosapentaenoyl-CoA; Glycerol 3-phosphate; Hydrogen Ion; LPA(20:3(5Z,8Z,11Z)/0:0); Meadoyl-CoA; NAD; NADH; PA(20:3(5Z,8Z,11Z)/20:5(5Z,8Z,11Z,14Z,17Z)); Phosphate; TG(20:3(5Z,8Z,11Z)/20:5(5Z,8Z,11Z,14Z,17Z)/20:5(5Z,8Z,11Z,14Z,17Z)); Water

References:
PMID 8944226, PMID 28978773, PMID 26121959